Selenocompound metabolism - Buchnera aphidicola (Cinara tujafilina)
KEGG pathway baj00450
Organism: Buchnera aphidicola (Cinara tujafilina) (Prokaryotes > Bacteria > Enterobacteria > Buchnera)
Projected from a reference pathway through KEGG orthologs, so not all of it need apply to this organism.
Only part of this genome's gene assignments is listed here.
Class: Metabolism > Metabolism of other amino acids

Reactions:
Selenohomocysteine => L-Selenomethionine. Selenohomocysteine + 5-Methyltetrahydropteroyltri-L-glutamate <=> L-Selenomethionine + Tetrahydropteroyltri-L-glutamate (R09365, EC 2.1.1.14). Catalysed by 5-methyltetrahydropteroyltriglutamate--homocysteine methyltransferase: metE (BCTU_017).
L-Selenomethionine => Selenomethionyl-tRNA(Met). ATP + L-Selenomethionine + tRNA(Met) <=> AMP + Diphosphate + Selenomethionyl-tRNA(Met) (R04773, EC 6.1.1.10). Catalysed by methionyl-tRNA synthetase: metG (BCTU_073).
Selenite => Hydrogen selenide. Hydrogen selenide + 3 NADP+ + 3 H2O <=> Selenite + 3 NADPH + 5 H+ (R03596, EC 1.8.1.9). Catalysed by thioredoxin reductase (NADPH): trxB (BCTU_204).
Methylselenic acid => Methaneselenol. 2 NADPH + 2 H+ + Methylselenic acid <=> 2 NADP+ + 2 H2O + Methaneselenol (R09372, EC 1.8.1.9). Catalysed by thioredoxin reductase (NADPH): trxB.
